Cardiolipin Biosynthesis CL(8:0/a-15:0/i-18:0/23:0) (SMP0359372)

Organism: Homo sapiens
Category: Metabolite Pathway / Metabolic

Reactions among these elements:
1. Dihydroxyacetone phosphate + NADH => Glycerol 3-phosphate + NAD; catalyst: Glycerol-3-phosphate dehydrogenase [NAD(+)], cytoplasmic (GPD1)
2. Octanoyl-CoA + Glycerol 3-phosphate => Coenzyme A + LysoPA(8:0/0:0); catalyst: Glycerol-3-phosphate acyltransferase (GPAM)
3. LysoPA(8:0/0:0) + Anteisopentadecanoyl-CoA => Coenzyme A + PA(8:0/a-15:0); catalyst: 1-Acyl-sn-glycerol-3-phosphate acyltransferase epsilon

Proteins:
Glycerol-3-phosphate dehydrogenase [NAD(+)], cytoplasmic (GPD1, P21695); 1-Acyl-sn-glycerol-3-phosphate acyltransferase epsilon (AGPAT5, Q9NUQ2); Phosphatidate cytidylyltransferase 2 (CDS2, O95674); CDP-diacylglycerol--glycerol-3-phosphate 3-phosphatidyltransferase, mitochondrial (PGS1, Q32NB8); Phosphatidylglycerophosphatase and protein-tyrosine phosphatase 1 (PTPMT1, Q8WUK0); Cardiolipin synthase (CRLS1, Q9UJA2); Glycerol-3-phosphate acyltransferase

Genes in the diagram:
GPAM

Metabolites:
Anteisopentadecanoyl-CoA; Coenzyme A; Cytidine monophosphate; Cytidine triphosphate; Dihydroxyacetone phosphate; Glycerol 3-phosphate; Hydrogen Ion; LysoPA(8:0/0:0); NAD; NADH; Octanoyl-CoA; PA(8:0/a-15:0); PG(16:0/16:0); Phosphate; Pyrophosphate; Water

Description:
Cardiolipin (CL) is an important component of the inner mitochondrial membrane where it constitutes about 20% of the total lipid composition. It is essential for the optimal function of numerous enzymes that are involved in mitochondrial energy metabolism (Wikipedia). Cardiolipin biosynthesis occurs mainly in the mitochondria, but there also exists an alternative synthesis route for CDP-diacylglycerol that takes place in the endoplasmic reticulum. This second route may supplement this pathway. All membrane-localized enzymes are coloured dark green in the image. First, dihydroxyacetone phosphate (or glycerone phosphate) from glycolysis is used by the cytosolic enzyme glycerol-3-phosphate dehydrogenase [NAD(+)] to synthesize sn-glycerol 3-phosphate. Second, the mitochondrial outer membrane enzyme glycerol-3-phosphate acyltransferase esterifies an acyl-group to the sn-1 position of sn-glycerol 3-phosphate to form 1-acyl-sn-glycerol 3-phosphate (lysophosphatidic acid or LPA). Third, the enzyme 1-acyl-sn-glycerol-3-phosphate acyltransferase converts LPA into phosphatidic acid (PA or 1,2-diacyl-sn-glycerol 3-phosphate) by esterifying an acyl-group to the sn-2 position of the glycerol backbone. PA is then transferred to the inner mitochondrial membrane to continue cardiolipin synthesis. Fourth, magnesium-dependent phosphatidate cytidylyltransferase catalyzes the conversion of PA into CDP-diacylglycerol. Fifth, CDP-diacylglycerol--glycerol-3-phosphate 3-phosphatidyltransferase synthesizes phosphatidylglycerophosphate (PGP). Sixth, phosphatidylglycerophosphatase and protein-tyrosine phosphatase dephosphorylates PGP to form phosphatidylglycerol (PG). Last, cardiolipin synthase catalyzes the synthesis of cardiolipin by transferring a phosphatidyl group from a second CDP-diacylglycerol to PG. It requires a divalent metal cation cofactor.

References:
PMID 16678169, PMID 21173190, PMID 22409430, PMID 16460752, PMID 24549054, PMID 7772607, PMID 14702039, PMID 17974005